One subsystem of AGORA2 Lactobacillus rhamnosus GG ATCC 53103, a genome-scale metabolic model of Lactobacillus rhamnosus GG ATCC 53103, version 2.01: 502 reactions and 182 genes (part 2 of 3).
Reactions are grouped by the subsystem they have in other AGORA2 strains.

reaction | equation | compartment | EC | gene rule | PMID
Glucuronate transport in via proton symport Deaminated Amiodarone Glucuronide (M14) | Deaminated Amiodarone Glucuronide (M14) [extracellular] + H+ [extracellular] -> Deaminated Amiodarone Glucuronide (M14) [cytoplasm] + H+ [cytoplasm] | several | - | - | -
beta-glucuronidase reaction product export Deaminated Amiodarone (M5) | Deaminated Amiodarone (M5) [cytoplasm] -> Deaminated Amiodarone (M5) [extracellular] | several | - | - | -
D-Alanine Transport via Proton Symport | D-alanine [extracellular] + H+ [extracellular] <-> D-alanine [cytoplasm] + H+ [cytoplasm] | several | - | 568703.33.peg.989 or 568703.33.peg.989 | -
Glucuronate transport in via proton symport Diclofenac Acyl Glucuronide | Diclofenac Acyl Glucuronide [extracellular] + H+ [extracellular] -> Diclofenac Acyl Glucuronide [cytoplasm] + H+ [cytoplasm] | several | - | - | -
beta-glucuronidase reaction product export Diclofenac | Diclofenac [cytoplasm] -> Diclofenac [extracellular] | several | - | - | -
Glucuronate transport in via proton symport Di-N-Desethylamiodarone Glucuronide Conjugate (DDEA_Glc) | Di-N-Desethylamiodarone Glucuronide Conjugate (DDEA_Glc) [extracellular] + H+ [extracellular] -> Di-N-Desethylamiodarone Glucuronide Conjugate (DDEA_Glc) [cytoplasm] + H+ [cytoplasm] | several | - | - | -
beta-glucuronidase reaction product export Di-N-Desethylamiodarone (DDEA) | Di-N-Desethylamiodarone (DDEA) [cytoplasm] -> Di-N-Desethylamiodarone (DDEA) [extracellular] | several | - | - | -
Glucuronate transport in via proton symport Desmethylastemozole Glucuronide | Desmethylastemozole Glucuronide [extracellular] + H+ [extracellular] -> Desmethylastemozole Glucuronide [cytoplasm] + H+ [cytoplasm] | several | - | - | -
beta-glucuronidase reaction product export Desmethylastemizole | Desmethylastemizole [cytoplasm] -> Desmethylastemizole [extracellular] | several | - | - | -
Dextrin uptake via ABC transporter | ATP [cytoplasm] + Dextrin [extracellular] + H2O [cytoplasm] -> ADP [cytoplasm] + Dextrin [cytoplasm] + H+ [cytoplasm] + phosphate [cytoplasm] | several | - | - | -
Gemcitabine (2,2-difluorodeoxycytidine) Purine nucleoside ABC transporter | ATP [cytoplasm] + Gemcitabine [extracellular] + H2O [cytoplasm] -> ADP [cytoplasm] + Gemcitabine [cytoplasm] + H+ [cytoplasm] + phosphate [cytoplasm] | several | - | - | -
2,2-Difluorodeoxyuridine export | 2,2-Difluorodeoxyuridine [cytoplasm] -> 2,2-Difluorodeoxyuridine [extracellular] | several | - | - | -
Glucuronate transport in via proton symport Digoxin 16-Glucuronide | Digoxin 16-Glucuronide [extracellular] + H+ [extracellular] -> Digoxin 16-Glucuronide [cytoplasm] + H+ [cytoplasm] | several | - | - | -
beta-glucuronidase reaction product export Digoxin | Digoxin [cytoplasm] -> Digoxin [extracellular] | several | - | - | -
Glucuronate transport in via proton symport Deleobuvir Glucuronide | Deleobuvir Glucuronide [extracellular] + H+ [extracellular] -> Deleobuvir Glucuronide [cytoplasm] + H+ [cytoplasm] | several | - | - | -
beta-glucuronidase reaction product export Deleobuvir | Deleobuvir [cytoplasm] -> Deleobuvir [extracellular] | several | - | - | -
beta-glucuronidase reaction product export 5-O-Desmethyl Donepezil | 5-O-Desmethyl Donepezil [cytoplasm] -> 5-O-Desmethyl Donepezil [extracellular] | several | - | - | -
beta-glucuronidase reaction product export 6-O-Desmethyldonepezil | 6-O-Desmethyldonepezil [cytoplasm] -> 6-O-Desmethyldonepezil [extracellular] | several | - | - | -
Glucuronate transport in via proton symport Donepezil Metabolite M11 | Donepezil Metabolite M11 [extracellular] + H+ [extracellular] -> Donepezil Metabolite M11 [cytoplasm] + H+ [cytoplasm] | several | - | - | -
Glucuronate transport in via proton symport Donepezil Metabolite M12 | Donepezil Metabolite M12 [extracellular] + H+ [extracellular] -> Donepezil Metabolite M12 [cytoplasm] + H+ [cytoplasm] | several | - | - | -
Glucuronate transport in via proton symport Donepezil Metabolite M13 | Donepezil Metabolite M13 [extracellular] + H+ [extracellular] -> Donepezil Metabolite M13 [cytoplasm] + H+ [cytoplasm] | several | - | - | -
Glucuronate transport in via proton symport Donepezil Metabolite M14 | Donepezil Metabolite M14 [extracellular] + H+ [extracellular] -> Donepezil Metabolite M14 [cytoplasm] + H+ [cytoplasm] | several | - | - | -
beta-glucuronidase reaction product export Donepezil Metabolite M9 | Donepezil Metabolite M9 [cytoplasm] -> Donepezil Metabolite M9 [extracellular] | several | - | - | -
Glucuronate transport in via proton symport Etravarine Dihydroxylated Glucuronide | Etravarine Dihydroxylated Glucuronide [extracellular] + H+ [extracellular] -> Etravarine Dihydroxylated Glucuronide [cytoplasm] + H+ [cytoplasm] | several | - | - | -
beta-glucuronidase reaction product export Etravarine Dihydroxylated (M4  M5  M6) | Etravarine Dihydroxylated (M4, M5, M6) [cytoplasm] -> Etravarine Dihydroxylated (M4, M5, M6) [extracellular] | several | - | - | -
Glucuronate transport in via proton symport Dihydroxyvoriconazole Glucuronide | Dihydroxyvoriconazole Glucuronide [extracellular] + H+ [extracellular] -> Dihydroxyvoriconazole Glucuronide [cytoplasm] + H+ [cytoplasm] | several | - | - | -
beta-glucuronidase reaction product export Dihydroxyvoriconazole | Dihydroxyvoriconazole [cytoplasm] -> Dihydroxyvoriconazole [extracellular] | several | - | - | -
Deoxyribose transport via ABC system | ATP [cytoplasm] + 2-deoxy-D-ribose [extracellular] + H2O [cytoplasm] -> ADP [cytoplasm] + 2-deoxy-D-ribose [cytoplasm] + H+ [cytoplasm] + phosphate [cytoplasm] | several | - | 568703.33.peg.377 | -
d_Serine transport via proton symport | H+ [extracellular] + D-serine [extracellular] <-> H+ [cytoplasm] + D-serine [cytoplasm] | several | - | 568703.33.peg.989 | -
Glucuronate transport in via proton symport Dextrorphan O-Glucuronide | Dextrorphan O-Glucuronide [extracellular] + H+ [extracellular] -> Dextrorphan O-Glucuronide [cytoplasm] + H+ [cytoplasm] | several | - | - | -
beta-glucuronidase reaction product export Dextrorphan | Dextrorphan [cytoplasm] -> Dextrorphan [extracellular] | several | - | - | -
D-Lactate Transport via Proton Symport | H+ [extracellular] + D-lactate [extracellular] <-> H+ [cytoplasm] + D-lactate [cytoplasm] | several | - | - | -
Na+ lactate / malate H+ antiporter | H+ [cytoplasm] + D-lactate [extracellular] + L-malate [cytoplasm] + Sodium [extracellular] <-> H+ [extracellular] + D-lactate [cytoplasm] + L-malate [extracellular] + Sodium [cytoplasm] | several | - | 568703.33.peg.2900 | -
malate-H+/na1[c]-lactate antiporter | 2 H+ [extracellular] + L-lactate [cytoplasm] + L-malate [extracellular] + Sodium [cytoplasm] <-> 2 H+ [cytoplasm] + L-lactate [extracellular] + L-malate [cytoplasm] + Sodium [extracellular] | several | - | 568703.33.peg.2900 | -
L-lactate reversible transport reversible | L-lactate [extracellular] <-> L-lactate [cytoplasm] | several | - | - | -
L-lactate reversible transport in via proton symport irreversible | H+ [extracellular] + L-lactate [extracellular] -> H+ [cytoplasm] + L-lactate [cytoplasm] | several | - | - | -
na1[c]/malate symporter | L-malate [extracellular] + Sodium [extracellular] <-> L-malate [cytoplasm] + Sodium [cytoplasm] | several | - | 568703.33.peg.2900 | -
Glucuronate transport in via proton symport Efavirenz Glucuronide | Efavirenz Glucuronide [extracellular] + H+ [extracellular] -> Efavirenz Glucuronide [cytoplasm] + H+ [cytoplasm] | several | - | - | -
beta-glucuronidase reaction product export Efavirenz | Efavirenz [cytoplasm] -> Efavirenz [extracellular] | several | - | - | -
Glucuronate transport in via proton symport Eltrombopag Glucuronide (M2) | Eltrombopag Glucuronide (M2) [extracellular] + H+ [extracellular] -> Eltrombopag Glucuronide (M2) [cytoplasm] + H+ [cytoplasm] | several | - | - | -
Glucuronate transport in via proton symport Eltrombopag M3 (Glucuronide Conjugate) | Eltrombopag M3 (Glucuronide Conjugate) [extracellular] + H+ [extracellular] -> Eltrombopag M3 (Glucuronide Conjugate) [cytoplasm] + H+ [cytoplasm] | several | - | - | -
Glucuronate transport in via proton symport Eltrombopag M4 (Glucuronide Conjugate) | Eltrombopag M4 (Glucuronide Conjugate) [extracellular] + H+ [extracellular] -> Eltrombopag M4 (Glucuronide Conjugate) [cytoplasm] + H+ [cytoplasm] | several | - | - | -
beta-glucuronidase reaction product export Eltrombopag | Eltrombopag [cytoplasm] -> Eltrombopag [extracellular] | several | - | - | -
beta-glucuronidase reaction product export estradiol | Estradiol c [cytoplasm] -> Estradiol c [extracellular] | several | - | - | -
beta-glucuronidase reaction product export estriol | Estriol c [cytoplasm] -> Estriol c [extracellular] | several | - | - | -
beta-glucuronidase reaction product export estrone | Estrone cytosol [cytoplasm] -> Estrone cytosol [extracellular] | several | - | - | -
ethanesulfonate transport via ABC system | ATP [cytoplasm] + ethanesulfonate [extracellular] + H2O [cytoplasm] -> ADP [cytoplasm] + ethanesulfonate [cytoplasm] + H+ [cytoplasm] + phosphate [cytoplasm] | several | - | 568703.33.peg.2459 and 568703.33.peg.2458 | -
ethanol reversible transport via proton symport | Ethanol [extracellular] + H+ [extracellular] <-> Ethanol [cytoplasm] + H+ [cytoplasm] | several | - | - | -
Glucuronate transport in via proton symport Ezetimibe Glucuronide | Ezetimibe Glucuronide [extracellular] + H+ [extracellular] -> Ezetimibe Glucuronide [cytoplasm] + H+ [cytoplasm] | several | - | - | -
beta-glucuronidase reaction product export Ezetimibe | Ezetimibe [cytoplasm] -> Ezetimibe [extracellular] | several | - | - | -
iron (II) transport via ABC system | ATP [cytoplasm] + Fe2+ [extracellular] + H2O [cytoplasm] -> ADP [cytoplasm] + Fe2+ [cytoplasm] + H+ [cytoplasm] + phosphate [cytoplasm] | several | - | 568703.33.peg.1889 | -
iron (III) transport via ABC system | ATP [cytoplasm] + Fe3+ [extracellular] + H2O [cytoplasm] -> ADP [cytoplasm] + Fe3+ [cytoplasm] + H+ [cytoplasm] + phosphate [cytoplasm] | several | 3.6.3.30 | - | -
formate transport via diffusion | Formate [extracellular] <-> Formate [cytoplasm] | several | - | - | -
D-fructose transport via PEP:Pyr PTS | D-Fructose [extracellular] + Phosphoenolpyruvate [cytoplasm] -> D-Fructose 1-phosphate [cytoplasm] + Pyruvate [cytoplasm] | several | - | 568703.33.peg.1827 and (568703.33.peg.398 or 568703.33.peg.1355 or 568703.33.peg.92 or 568703.33.peg.93 or 568703.33.peg.399) and (568703.33.peg.398 or 568703.33.peg.1355 or 568703.33.peg.412 or 568703.33.peg.92 or 568703.33.peg.93 or 568703.33.peg.399) and (568703.33.peg.398 or 568703.33.peg.1355 or 568703.33.peg.397 or 568703.33.peg.411 or 568703.33.peg.94 or 568703.33.peg.399) | -
Transport of D-Fructose via Uniport | D-Fructose [extracellular] <-> D-Fructose [cytoplasm] | several | - | - | -
Glucuronate transport in via proton symport fluvstatin-glucuronide | fluvstatin-glucuronide [extracellular] + H+ [extracellular] -> fluvstatin-glucuronide [cytoplasm] + H+ [cytoplasm] | several | - | - | -
Glucuronate transport in via proton symport des-isopropyl-dihydro-fluvastatin-tetranor-glucuronide | des-isopropyl-dihydro-fluvastatin-tetranor-glucuronide [extracellular] + H+ [extracellular] -> des-isopropyl-dihydro-fluvastatin-tetranor-glucuronide [cytoplasm] + H+ [cytoplasm] | several | - | - | -
beta-glucuronidase reaction product export des-isopropyl-dihydro-fluvastatin-tetranor | des-isopropyl-dihydro-fluvastatin-tetranor [cytoplasm] -> des-isopropyl-dihydro-fluvastatin-tetranor [extracellular] | several | - | - | -
beta-glucuronidase reaction product export fluvastatin | fluvastatin [cytoplasm] -> fluvastatin [extracellular] | several | - | - | -
Galactitol transport via PEP:Pyr PTS | galactitol [extracellular] + Phosphoenolpyruvate [cytoplasm] -> Galactitol 1-phosphate [cytoplasm] + Pyruvate [cytoplasm] | several | - | 568703.33.peg.346 and 568703.33.peg.1827 and (568703.33.peg.2684 or 568703.33.peg.349) and (568703.33.peg.348 or 568703.33.peg.2685) | -
D-glucosamine transport via PEP:Pyr PTS | D-Glucosamine [extracellular] + Phosphoenolpyruvate [cytoplasm] -> D-Glucosamine 6-phosphate [cytoplasm] + Pyruvate [cytoplasm] | several | - | 568703.33.peg.1827 | -
gbbtn[c] ABC transport | ATP [cytoplasm] + gamma-butyrobetaine [extracellular] + H2O [cytoplasm] -> ADP [cytoplasm] + gamma-butyrobetaine [cytoplasm] + H+ [cytoplasm] + phosphate [cytoplasm] | several | - | 568703.33.peg.2160 and 568703.33.peg.2162 and 568703.33.peg.2161 | -
Glucuronate transport in via proton symport glucuronide-conjugate of 3-methoxy-acetaminophen | glucuronide-conjugate of 3-methoxy-acetaminophen [extracellular] + H+ [extracellular] -> glucuronide-conjugate of 3-methoxy-acetaminophen [cytoplasm] + H+ [cytoplasm] | several | - | - | -
D-gluconate transport via proton symport, reversible | D-gluconate [extracellular] + H+ [extracellular] <-> D-gluconate [cytoplasm] + H+ [cytoplasm] | several | - | 568703.33.peg.284 | -
glucuronate transport in via proton symport | D-glucuronate [extracellular] + H+ [extracellular] <-> D-glucuronate [cytoplasm] + H+ [cytoplasm] | several | - | - | -
D-glucose transport via ABC system | ATP [cytoplasm] + D-glucose [extracellular] + H2O [cytoplasm] -> ADP [cytoplasm] + D-glucose [cytoplasm] + H+ [cytoplasm] + phosphate [cytoplasm] | several | 3.6.3.17 | 568703.33.peg.947 | -
D-glucose transport via PEP:Pyr PTS | D-glucose [extracellular] + Phosphoenolpyruvate [cytoplasm] -> D-Glucose 6-phosphate [cytoplasm] + Pyruvate [cytoplasm] | several | - | 568703.33.peg.1827 or ((568703.33.peg.2723 or 568703.33.peg.2720) and (568703.33.peg.2723 or 568703.33.peg.2720)) | -
Glucuronate transport in via proton symport Galantamine Glucuronide | Galantamine Glucuronide [extracellular] + H+ [extracellular] -> Galantamine Glucuronide [cytoplasm] + H+ [cytoplasm] | several | - | - | -
beta-glucuronidase reaction product export Galantamine | Galantamine [cytoplasm] -> Galantamine [extracellular] | several | - | - | -
L-glutamate transport via proton symport, reversible | L-glutamate [extracellular] + H+ [extracellular] <-> L-glutamate [cytoplasm] + H+ [cytoplasm] | several | - | - | -
Glycyl-L-asparagine transport via ABC system | ATP [cytoplasm] + Glycyl-L-asparagine [extracellular] + H2O [cytoplasm] -> ADP [cytoplasm] + Glycyl-L-asparagine [cytoplasm] + H+ [cytoplasm] + phosphate [cytoplasm] | several | - | 568703.33.peg.1951 or 568703.33.peg.1660 or 568703.33.peg.2074 or 568703.33.peg.2820 or 568703.33.peg.1955 or 568703.33.peg.1218 or 568703.33.peg.362 or 568703.33.peg.207 or 568703.33.peg.2077 or 568703.33.peg.1656 or 568703.33.peg.1950 or 568703.33.peg.2073 or 568703.33.peg.1659 or 568703.33.peg.2075 or 568703.33.peg.1657 or 568703.33.peg.1953 | -
Glycyl-L-aspartate transport via ABC system | ATP [cytoplasm] + Glycyl-L-aspartate [extracellular] + H2O [cytoplasm] -> ADP [cytoplasm] + Glycyl-L-aspartate [cytoplasm] + H+ [cytoplasm] + phosphate [cytoplasm] | several | - | 568703.33.peg.1951 or 568703.33.peg.1660 or 568703.33.peg.2074 or 568703.33.peg.2820 or 568703.33.peg.1955 or 568703.33.peg.1218 or 568703.33.peg.362 or 568703.33.peg.207 or 568703.33.peg.2077 or 568703.33.peg.1656 or 568703.33.peg.1950 or 568703.33.peg.2073 or 568703.33.peg.1659 or 568703.33.peg.2075 or 568703.33.peg.1657 or 568703.33.peg.1953 | -
Glycine betaine transport via ABC system | ATP [cytoplasm] + glycine betaine [extracellular] + H2O [cytoplasm] -> ADP [cytoplasm] + glycine betaine [cytoplasm] + H+ [cytoplasm] + phosphate [cytoplasm] | several | - | 568703.33.peg.2629 or (568703.33.peg.2160 and 568703.33.peg.2162 and 568703.33.peg.2161) or 568703.33.peg.2162 or 568703.33.peg.2630 | -
sn-Glycerol 3-phosphate transport via ABC system | ATP [cytoplasm] + Glycerol 3-phosphate [extracellular] + H2O [cytoplasm] -> ADP [cytoplasm] + Glycerol 3-phosphate [cytoplasm] + H+ [cytoplasm] + phosphate [cytoplasm] | several | 3.6.3.20 | 568703.33.peg.2789 or 568703.33.peg.2790 or 568703.33.peg.2788 or 568703.33.peg.2871 or 568703.33.peg.330 or 568703.33.peg.944 or 568703.33.peg.2791 | -
Gly-Cys ABC transporter | ATP [cytoplasm] + Gly-Cys [extracellular] + H2O [cytoplasm] -> ADP [cytoplasm] + Gly-Cys [cytoplasm] + H+ [cytoplasm] + phosphate [cytoplasm] | several | - | 568703.33.peg.1951 or 568703.33.peg.1660 or 568703.33.peg.2074 or 568703.33.peg.2820 or 568703.33.peg.1955 or 568703.33.peg.1218 or 568703.33.peg.362 or 568703.33.peg.207 or 568703.33.peg.2077 or 568703.33.peg.1656 or 568703.33.peg.1950 or 568703.33.peg.2073 or 568703.33.peg.1659 or 568703.33.peg.2075 or 568703.33.peg.1657 or 568703.33.peg.1953 | -
Glycerol Transport via Channel | Glycerol [cytoplasm] <-> Glycerol [extracellular] | several | - | 568703.33.peg.792 or 568703.33.peg.645 | -
Glycyl-L-glutamine transport via ABC system | ATP [cytoplasm] + Glycyl-L-glutamine [extracellular] + H2O [cytoplasm] -> ADP [cytoplasm] + Glycyl-L-glutamine [cytoplasm] + H+ [cytoplasm] + phosphate [cytoplasm] | several | - | 568703.33.peg.1951 or 568703.33.peg.1660 or 568703.33.peg.2074 or 568703.33.peg.2820 or 568703.33.peg.1955 or 568703.33.peg.1218 or 568703.33.peg.362 or 568703.33.peg.207 or 568703.33.peg.2077 or 568703.33.peg.1656 or 568703.33.peg.1950 or 568703.33.peg.2073 or 568703.33.peg.1659 or 568703.33.peg.2075 or 568703.33.peg.1657 or 568703.33.peg.1953 | -
Glycyl-L-glutamate transport via ABC system | ATP [cytoplasm] + Glycyl-L-glutamate [extracellular] + H2O [cytoplasm] -> ADP [cytoplasm] + Glycyl-L-glutamate [cytoplasm] + H+ [cytoplasm] + phosphate [cytoplasm] | several | - | 568703.33.peg.1951 or 568703.33.peg.1660 or 568703.33.peg.2074 or 568703.33.peg.2820 or 568703.33.peg.1955 or 568703.33.peg.1218 or 568703.33.peg.362 or 568703.33.peg.207 or 568703.33.peg.2077 or 568703.33.peg.1656 or 568703.33.peg.1950 or 568703.33.peg.2073 or 568703.33.peg.1659 or 568703.33.peg.2075 or 568703.33.peg.1657 or 568703.33.peg.1953 | -
Transport of Glycylleucine by the Apical Pept1 Amino Acid Transporters | Glycylleucine [extracellular] + H+ [extracellular] -> Glycylleucine [cytoplasm] + H+ [cytoplasm] | several | - | 568703.33.peg.1951 or 568703.33.peg.1660 or 568703.33.peg.2074 or 568703.33.peg.2820 or 568703.33.peg.1955 or 568703.33.peg.1218 or 568703.33.peg.362 or 568703.33.peg.207 or 568703.33.peg.2077 or 568703.33.peg.1656 or 568703.33.peg.1950 or 568703.33.peg.2073 or 568703.33.peg.1659 or 568703.33.peg.2075 or 568703.33.peg.1657 or 568703.33.peg.1953 | -
Glycyl-L-methionine transport via ABC system | ATP [cytoplasm] + Glycyl-L-methionine [extracellular] + H2O [cytoplasm] -> ADP [cytoplasm] + Glycyl-L-methionine [cytoplasm] + H+ [cytoplasm] + phosphate [cytoplasm] | several | - | 568703.33.peg.1951 or 568703.33.peg.1660 or 568703.33.peg.2074 or 568703.33.peg.2820 or 568703.33.peg.1955 or 568703.33.peg.1218 or 568703.33.peg.362 or 568703.33.peg.207 or 568703.33.peg.2077 or 568703.33.peg.1656 or 568703.33.peg.1950 or 568703.33.peg.2073 or 568703.33.peg.1659 or 568703.33.peg.2075 or 568703.33.peg.1657 or 568703.33.peg.1953 | -
Glycyl-L-phenylalanine transport via ABC system | ATP [cytoplasm] + Glycylphenylalanine [extracellular] + H2O [cytoplasm] -> ADP [cytoplasm] + Glycylphenylalanine [cytoplasm] + H+ [cytoplasm] + phosphate [cytoplasm] | several | - | 568703.33.peg.1951 or 568703.33.peg.1660 or 568703.33.peg.2074 or 568703.33.peg.2820 or 568703.33.peg.1955 or 568703.33.peg.1218 or 568703.33.peg.362 or 568703.33.peg.207 or 568703.33.peg.2077 or 568703.33.peg.1656 or 568703.33.peg.1950 or 568703.33.peg.2073 or 568703.33.peg.1659 or 568703.33.peg.2075 or 568703.33.peg.1657 or 568703.33.peg.1953 | -
Glycyl-L-proline transport via ABC system | ATP [cytoplasm] + Glycylproline [extracellular] + H2O [cytoplasm] -> ADP [cytoplasm] + Glycylproline [cytoplasm] + H+ [cytoplasm] + phosphate [cytoplasm] | several | - | 568703.33.peg.1951 or 568703.33.peg.1660 or 568703.33.peg.2074 or 568703.33.peg.2820 or 568703.33.peg.1955 or 568703.33.peg.1218 or 568703.33.peg.362 or 568703.33.peg.207 or 568703.33.peg.2077 or 568703.33.peg.1656 or 568703.33.peg.1950 or 568703.33.peg.2073 or 568703.33.peg.1659 or 568703.33.peg.2075 or 568703.33.peg.1657 or 568703.33.peg.1953 | -
Glycyl-L-tyrosine transport via ABC system | ATP [cytoplasm] + Glycyl-L-tyrosine [extracellular] + H2O [cytoplasm] -> ADP [cytoplasm] + Glycyl-L-tyrosine [cytoplasm] + H+ [cytoplasm] + phosphate [cytoplasm] | several | - | 568703.33.peg.1951 or 568703.33.peg.1660 or 568703.33.peg.2074 or 568703.33.peg.2820 or 568703.33.peg.1955 or 568703.33.peg.1218 or 568703.33.peg.362 or 568703.33.peg.207 or 568703.33.peg.2077 or 568703.33.peg.1656 or 568703.33.peg.1950 or 568703.33.peg.2073 or 568703.33.peg.1659 or 568703.33.peg.2075 or 568703.33.peg.1657 or 568703.33.peg.1953 | -
Glycine Reversible Transport via Proton Symport | Glycine [extracellular] + H+ [extracellular] <-> Glycine [cytoplasm] + H+ [cytoplasm] | several | - | 568703.3.987_7.peg | -
Glucuronate transport in via proton symport Gemfibrozil 1-O-Beta-Glucuronide | Gemfibrozil 1-O-Beta-Glucuronide [extracellular] + H+ [extracellular] -> Gemfibrozil 1-O-Beta-Glucuronide [cytoplasm] + H+ [cytoplasm] | several | - | - | -
Glucuronate transport in via proton symport M3 Glucuronide | M3 Glucuronide [extracellular] + H+ [extracellular] -> M3 Glucuronide [cytoplasm] + H+ [cytoplasm] | several | - | - | -
beta-glucuronidase reaction product export Gemfibrozil M3 (Benzoic Acid Metabolite) | Gemfibrozil M3 (Benzoic Acid Metabolite) [cytoplasm] -> Gemfibrozil M3 (Benzoic Acid Metabolite) [extracellular] | several | - | - | -
Glucuronate transport in via proton symport M2 Glucuronide | M2 Glucuronide [extracellular] + H+ [extracellular] -> M2 Glucuronide [cytoplasm] + H+ [cytoplasm] | several | - | - | -
beta-glucuronidase reaction product export Gemfibrozil M2 (Benzyl Alcohol Metabolite) | Gemfibrozil M2 (Benzyl Alcohol Metabolite) [cytoplasm] -> Gemfibrozil M2 (Benzyl Alcohol Metabolite) [extracellular] | several | - | - | -
Glucuronate transport in via proton symport M1 Glucuronide | M1 Glucuronide [extracellular] + H+ [extracellular] -> M1 Glucuronide [cytoplasm] + H+ [cytoplasm] | several | - | - | -
beta-glucuronidase reaction product export Gemfibrozil M1 (4-Ring Hydroxylated Metabolite) | Gemfibrozil M1 (4-Ring Hydroxylated Metabolite) [cytoplasm] -> Gemfibrozil M1 (4-Ring Hydroxylated Metabolite) [extracellular] | several | - | - | -
beta-glucuronidase reaction product export Gemfibrozil | Gemfibrozil [cytoplasm] -> Gemfibrozil [extracellular] | several | - | - | -
Glucuronate transport in via proton symport glucuronide-thiomethyl-acetaminophen conjugate | glucuronide-thiomethyl-acetaminophen conjugate [extracellular] + H+ [extracellular] -> glucuronide-thiomethyl-acetaminophen conjugate [cytoplasm] + H+ [cytoplasm] | several | - | - | -
guanine transport in via proton symport | Guanine [extracellular] + H+ [extracellular] -> Guanine [cytoplasm] + H+ [cytoplasm] | several | - | - | -
H2O Transport via Diffusion | H2O [extracellular] <-> H2O [cytoplasm] | several | - | - | -
hexanesulfonate transport via ABC system | ATP [cytoplasm] + H2O [cytoplasm] + hexanesulfonate [extracellular] -> ADP [cytoplasm] + H+ [cytoplasm] + hexanesulfonate [cytoplasm] + phosphate [cytoplasm] | several | - | 568703.33.peg.2459 and 568703.33.peg.2458 | -
Mercury (Hg+2) ABC transporter | ATP [cytoplasm] + H2O [cytoplasm] + Hg2+ [cytoplasm] -> ADP [cytoplasm] + H+ [cytoplasm] + Hg2+ [extracellular] + phosphate [cytoplasm] | several | - | 568703.33.peg.2823 or 568703.33.peg.1810 or 568703.33.peg.85 or 568703.33.peg.140 | -
Hydroxymethylpyrimidine transport via ABC | 4-Amino-5-hydroxymethyl-2-methylpyrimidine [extracellular] + ATP [cytoplasm] + H2O [cytoplasm] -> 4-Amino-5-hydroxymethyl-2-methylpyrimidine [cytoplasm] + ADP [cytoplasm] + H+ [cytoplasm] + phosphate [cytoplasm] | several | - | 568703.3.367_26.peg or 568703.3.368_29.peg or 568703.3.369_28.peg | -
Glucuronate transport in via proton symport Hesperetin 3 7-Diglucuronide | H+ [extracellular] + Hesperetin 3,7-Diglucuronide [extracellular] -> H+ [cytoplasm] + Hesperetin 3,7-Diglucuronide [cytoplasm] | several | - | - | -
Glucuronate transport in via proton symport Hesperetin 3-O-Glucuronide 7-Sulfate | H+ [extracellular] + Hesperetin 3-O-Glucuronide 7-Sulfate [extracellular] -> H+ [cytoplasm] + Hesperetin 3-O-Glucuronide 7-Sulfate [cytoplasm] | several | - | - | -
beta-glucuronidase reaction product export Hesperetin 3-O-Sulfate | Hesperetin 3-O-Sulfate [cytoplasm] -> Hesperetin 3-O-Sulfate [extracellular] | several | - | - | -
Glucuronate transport in via proton symport Hesperetin 7-O-Glucuronide 3-Sulfate | H+ [extracellular] + Hesperetin 7-O-Glucuronide 3-Sulfate [extracellular] -> H+ [cytoplasm] + Hesperetin 7-O-Glucuronide 3-Sulfate [cytoplasm] | several | - | - | -
beta-glucuronidase reaction product export Hesperetin 7-O-Sulfate | Hesperetin 7-O-Sulfate [cytoplasm] -> Hesperetin 7-O-Sulfate [extracellular] | several | - | - | -
beta-glucuronidase reaction product export Hesperetin | Hesperetin [cytoplasm] -> Hesperetin [extracellular] | several | - | - | -
Glucuronate transport in via proton symport ibuprofen acyl glucuronide | H+ [extracellular] + ibuprofen acyl glucuronide [extracellular] -> H+ [cytoplasm] + ibuprofen acyl glucuronide [cytoplasm] | several | - | - | -
beta-glucuronidase reaction product export ibuprofen-S | ibuprofen-S [cytoplasm] -> ibuprofen-S [extracellular] | several | - | - | -
L-isoleucine transport via ABC system | ATP [cytoplasm] + H2O [cytoplasm] + L-isoleucine [extracellular] -> ADP [cytoplasm] + H+ [cytoplasm] + L-isoleucine [cytoplasm] + phosphate [cytoplasm] | several | - | 568703.3.313_22.peg or 568703.3.314_23.peg or 568703.3.315_26.peg or 568703.3.316_25.peg or 568703.3.317_24.peg | -
L-isoleucine reversible transport via proton symport | H+ [extracellular] + L-isoleucine [extracellular] <-> H+ [cytoplasm] + L-isoleucine [cytoplasm] | several | - | 568703.33.peg.577 or 568703.33.peg.299 | -
Transport of L-Isoleucine  via Sodium Symport | L-isoleucine [extracellular] + Sodium [extracellular] -> L-isoleucine [cytoplasm] + Sodium [cytoplasm] | several | - | 568703.3.298_27.peg or 568703.3.576_27.peg | -
Glucuronate transport in via proton symport Indomethacin Glucuronide | H+ [extracellular] + Indomethacin Glucuronide [extracellular] -> H+ [cytoplasm] + Indomethacin Glucuronide [cytoplasm] | several | - | - | -
beta-glucuronidase reaction product export Indomethacin | Indomethacin [cytoplasm] -> Indomethacin [extracellular] | several | - | - | -
Transport of Inositol via Proton Symport | H+ [extracellular] + myo-inositol [extracellular] <-> H+ [cytoplasm] + myo-inositol [cytoplasm] | several | 2.6.1.42 | 568703.33.peg.1825 or 568703.33.peg.266 | -
Inulin import through ABC transport system | ATP [cytoplasm] + H2O [cytoplasm] + Chicory inulin [extracellular] -> ADP [cytoplasm] + H+ [cytoplasm] + Chicory inulin [cytoplasm] + phosphate [cytoplasm] | several | - | - | -
Glucuronate transport in via proton symport Indanyl Glucuronide M1 | H+ [extracellular] + Indanyl Glucuronide M1 [extracellular] -> H+ [cytoplasm] + Indanyl Glucuronide M1 [cytoplasm] | several | - | - | -
beta-glucuronidase reaction product export Indinavir | Indinavir [cytoplasm] -> Indinavir [extracellular] | several | - | - | -
isethionate transport via ABC system | ATP [cytoplasm] + H2O [cytoplasm] + Isethionic acid [extracellular] -> ADP [cytoplasm] + H+ [cytoplasm] + Isethionic acid [cytoplasm] + phosphate [cytoplasm] | several | - | 568703.33.peg.2459 and 568703.33.peg.2458 | -
Glucuronate transport in via proton symport Isosorbide 5-Mononitrate 2-Beta-D-Glucuronide | H+ [extracellular] + Isosorbide 5-Mononitrate 2-Beta-D-Glucuronide [extracellular] -> H+ [cytoplasm] + Isosorbide 5-Mononitrate 2-Beta-D-Glucuronide [cytoplasm] | several | - | - | -
beta-glucuronidase reaction product export Isosorbide 5-Mononitrate | Isosorbide 5-Mononitrate [cytoplasm] -> Isosorbide 5-Mononitrate [extracellular] | several | - | - | -
Glucuronate transport in via proton symport Ketoprofen Glucuronide | H+ [extracellular] + Ketoprofen Glucuronide [extracellular] -> H+ [cytoplasm] + Ketoprofen Glucuronide [cytoplasm] | several | - | - | -
beta-glucuronidase reaction product export Ketoprofen (2-(3-Benzoylphenyl)Propionic Acid) | Ketoprofen (2-(3-Benzoylphenyl)Propionic Acid) [cytoplasm] -> Ketoprofen (2-(3-Benzoylphenyl)Propionic Acid) [extracellular] | several | - | - | -
Lactose transport via PEP:Pyr PTS | Lactose [extracellular] + Phosphoenolpyruvate [cytoplasm] -> Lactose 6-phosphate [cytoplasm] + Pyruvate [cytoplasm] | several | 2.8.3.1 | 568703.33.peg.653 or 568703.33.peg.653 or 568703.33.peg.656 | -
L-cysteate transport via ABC system | L-cysteate(1-) [extracellular] + ATP [cytoplasm] + H2O [cytoplasm] -> L-cysteate(1-) [cytoplasm] + ADP [cytoplasm] + H+ [cytoplasm] + phosphate [cytoplasm] | several | - | 568703.33.peg.2459 and 568703.33.peg.2458 | -
L-leucine transport via ABC system | ATP [cytoplasm] + H2O [cytoplasm] + L-leucine [extracellular] -> ADP [cytoplasm] + H+ [cytoplasm] + L-leucine [cytoplasm] + phosphate [cytoplasm] | several | - | 568703.3.313_22.peg or 568703.3.314_23.peg or 568703.3.315_26.peg or 568703.3.316_25.peg or 568703.3.317_24.peg | -
L-leucine reversible transport via proton symport | H+ [extracellular] + L-leucine [extracellular] <-> H+ [cytoplasm] + L-leucine [cytoplasm] | several | - | 568703.33.peg.577 or 568703.33.peg.299 | -
Transport of L-Leucine via Sodium Symport | L-leucine [extracellular] + Sodium [extracellular] -> L-leucine [cytoplasm] + Sodium [cytoplasm] | several | - | 568703.3.298_27.peg or 568703.3.576_27.peg | -
beta-glucuronidase reaction product export Losartan-E3174/ losartan-M6 | Losartan-E3174/ losartan-M6 [cytoplasm] -> Losartan-E3174/ losartan-M6 [extracellular] | several | - | - | -
Glucuronate transport in via proton symport Losartan-N1-glucuronide | H+ [extracellular] + Losartan-N1-glucuronide [extracellular] -> H+ [cytoplasm] + Losartan-N1-glucuronide [cytoplasm] | several | - | - | -
Glucuronate transport in via proton symport Losartan-M4 (glucuronide derivative) | H+ [extracellular] + Losartan-M4 (glucuronide derivative) [extracellular] -> H+ [cytoplasm] + Losartan-M4 (glucuronide derivative) [cytoplasm] | several | - | - | -
Glucuronate transport in via proton symport Losartan-N2-glucuronide / Losartan-M7 | H+ [extracellular] + Losartan-N2-glucuronide / Losartan-M7 [extracellular] -> H+ [cytoplasm] + Losartan-N2-glucuronide / Losartan-M7 [cytoplasm] | several | - | - | -
beta-glucuronidase reaction product export Losartan | Losartan [cytoplasm] -> Losartan [extracellular] | several | - | - | -
L-lysine reversible transport via proton symport | H+ [extracellular] + L-lysine [extracellular] <-> H+ [cytoplasm] + L-lysine [cytoplasm] | several | - | 568703.3.2865_23_24.peg or 568703.3.2865_23_24.peg or 568703.3.2866_25.peg | -
maltohexaose transport via ABC system | ATP [cytoplasm] + H2O [cytoplasm] + Maltohexaose [extracellular] -> ADP [cytoplasm] + H+ [cytoplasm] + Maltohexaose [cytoplasm] + phosphate [cytoplasm] | several | - | 568703.33.peg.947 or 568703.33.peg.945 | -
Maltotriose transport via ABC system | ATP [cytoplasm] + H2O [cytoplasm] + maltotriose [extracellular] -> ADP [cytoplasm] + H+ [cytoplasm] + maltotriose [cytoplasm] + phosphate [cytoplasm] | several | 3.6.3 | 568703.33.peg.947 and 568703.33.peg.945 | -
maltose transport via ABC system | ATP [cytoplasm] + H2O [cytoplasm] + Maltose [extracellular] -> ADP [cytoplasm] + H+ [cytoplasm] + Maltose [cytoplasm] + phosphate [cytoplasm] | several | 3.6.3.19 | 568703.33.peg.947 or 568703.33.peg.945 or 568703.33.peg.947 | -
maltose transport via PEP:Pyr PTS | Maltose [extracellular] + Phosphoenolpyruvate [cytoplasm] -> Maltose 6-phosphate [cytoplasm] + Pyruvate [cytoplasm] | several | - | 568703.33.peg.1827 and (568703.33.peg.2723 or 568703.33.peg.2720) and (568703.33.peg.2723 or 568703.33.peg.2720) | -
mannotriose transport via ABC transporter | ATP [cytoplasm] + H2O [cytoplasm] + mannotriose (beta-1,4) [extracellular] -> ADP [cytoplasm] + H+ [cytoplasm] + mannotriose (beta-1,4) [cytoplasm] + phosphate [cytoplasm] | several | - | - | -
D-mannose transport via PEP:Pyr PTS | D-Mannose [extracellular] + Phosphoenolpyruvate [cytoplasm] -> D-Mannose 6-phosphate [cytoplasm] + Pyruvate [cytoplasm] | several | - | 568703.33.peg.2798 or 568703.33.peg.342 or 568703.33.peg.2857 or 568703.33.peg.2673 or ((568703.33.peg.339 or 568703.33.peg.2859 or 568703.33.peg.2766 or 568703.33.peg.417 or 568703.33.peg.2797) and 568703.33.peg.1827 and (568703.33.peg.2672 or 568703.33.peg.2858) and (568703.33.peg.2859 or 568703.33.peg.2766 or 568703.33.peg.2767 or 568703.33.peg.2797)) | -
Glucuronate transport in via proton symport Midazolam-glucuronide | H+ [extracellular] + Midazolam-Glucuronide [extracellular] -> H+ [cytoplasm] + Midazolam-Glucuronide [cytoplasm] | several | - | - | -
Glucuronate transport in via proton symport Midazolam Glucuronide | H+ [extracellular] + Midazolam Glucuronide [extracellular] -> H+ [cytoplasm] + Midazolam Glucuronide [cytoplasm] | several | - | - | -
beta-glucuronidase reaction product export Midazolam | Midazolam [cytoplasm] -> Midazolam [extracellular] | several | - | - | -
Melibiose transport in via symport, reversible | H+ [extracellular] + Melibiose [extracellular] <-> H+ [cytoplasm] + Melibiose [cytoplasm] | several | - | 568703.33.peg.1883 | -
L-methionyl-L-alanine transport via ABC system | ATP [cytoplasm] + H2O [cytoplasm] + L-methionyl-L-alanine [extracellular] -> ADP [cytoplasm] + H+ [cytoplasm] + L-methionyl-L-alanine [cytoplasm] + phosphate [cytoplasm] | several | - | 568703.33.peg.1951 or 568703.33.peg.1660 or 568703.33.peg.2074 or 568703.33.peg.2820 or 568703.33.peg.1955 or 568703.33.peg.1218 or 568703.33.peg.362 or 568703.33.peg.207 or 568703.33.peg.2077 or 568703.33.peg.1656 or 568703.33.peg.1950 or 568703.33.peg.2073 or 568703.33.peg.1659 or 568703.33.peg.2075 or 568703.33.peg.1657 or 568703.33.peg.1953 | -
D-methionine transport via ABC system | ATP [cytoplasm] + H2O [cytoplasm] + D-Methionine [extracellular] -> ADP [cytoplasm] + H+ [cytoplasm] + D-Methionine [cytoplasm] + phosphate [cytoplasm] | several | - | (568703.33.peg.2952 or 568703.33.peg.501 or 568703.33.peg.1187 or 568703.33.peg.1189) and 568703.33.peg.1191 | -
L-methionine S-oxide transport via ABC system | ATP [cytoplasm] + H2O [cytoplasm] + L-Methionine Sulfoxide [extracellular] -> ADP [cytoplasm] + H+ [cytoplasm] + L-Methionine Sulfoxide [cytoplasm] + phosphate [cytoplasm] | several | - | (568703.33.peg.2952 or 568703.33.peg.501 or 568703.33.peg.1187 or 568703.33.peg.1189) and 568703.33.peg.1191 | -
L-methionine R-oxide transport via ABC system | ATP [cytoplasm] + H2O [cytoplasm] + L-methionine-R-sulfoxide [extracellular] -> ADP [cytoplasm] + H+ [cytoplasm] + L-methionine-R-sulfoxide [cytoplasm] + phosphate [cytoplasm] | several | - | (568703.33.peg.2952 or 568703.33.peg.501 or 568703.33.peg.1187 or 568703.33.peg.1189) and 568703.33.peg.1191 | -
L-methionine transport via ABC system | ATP [cytoplasm] + H2O [cytoplasm] + L-methionine [extracellular] -> ADP [cytoplasm] + H+ [cytoplasm] + L-methionine [cytoplasm] + phosphate [cytoplasm] | several | - | 568703.3.1186_25.peg or 568703.3.1188_25.peg or 568703.3.1189_23.peg or 568703.3.1190_24.peg or 568703.3.2949_25.peg or 568703.3.430_26.peg or 568703.3.431_27.peg or 568703.3.432_28.peg or 568703.3.500_25.peg or 568703.3.694_23.peg | -
Glucuronate transport in via proton symport Misonidazole Glucuronide | H+ [extracellular] + Misonidazole Glucuronide [extracellular] -> H+ [cytoplasm] + Misonidazole Glucuronide [cytoplasm] | several | - | - | -
beta-glucuronidase reaction product export Misonidazole | Misonidazole [cytoplasm] -> Misonidazole [extracellular] | several | - | - | -
Menaquinone Secretion/ Uptake (Menaquinone 8) | Menaquinone 8 [cytoplasm] <-> Menaquinone 8 [extracellular] | several | - | - | -
mannitol transport via PEP:Pyr PTS | D-Mannitol [extracellular] + Phosphoenolpyruvate [cytoplasm] -> D-Mannitol 1-phosphate [cytoplasm] + Pyruvate [cytoplasm] | several | - | 568703.33.peg.2936 and 568703.33.peg.1827 and 568703.33.peg.2938 and 568703.33.peg.2938 | -
manganese transport via ABC system | ATP [cytoplasm] + H2O [cytoplasm] + Mn2+ [extracellular] -> ADP [cytoplasm] + H+ [cytoplasm] + Mn2+ [cytoplasm] + phosphate [cytoplasm] | several | 3.6.3.35 | 568703.33.peg.2440 and 568703.33.peg.2438 and 568703.33.peg.2439 | -
manganese transport in via proton symport | H+ [extracellular] + Mn2+ [extracellular] -> H+ [cytoplasm] + Mn2+ [cytoplasm] | several | - | 568703.33.peg.1990 or 568703.33.peg.2429 | -

Subsystem: Transport, extracellular